One carbon pool by folate in Pseudoflavonifractor capillosus (metagenomic species pangenome msp_1584)
Subsystem of Gut microbiome atlas model msp_1584, a genome-scale metabolic model of Pseudoflavonifractor capillosus (metagenomic species pangenome msp_1584). It holds 13 reactions.
The model file names no subsystems; reactions are grouped by the subsystem or pathway that their identifiers have in BiGG, VMH, KEGG or MetaCyc, so a group may be only a fragment of its pathway.

reaction | equation | compartment | EC | gene rule | PMID
5,6,7,8-Tetrahydrofolate:NAD+ oxidoreductase | NADH + H+ + Dihydrofolate -> NAD + Tetrahydrofolate | cytosol | 1.5.1.3 | - | -
Formate:tetrahydrofolate ligase (ADP-forming) | ATP + Formate + Tetrahydrofolate -> ADP + Phosphate + 10-Formyltetrahydrofolate | cytosol | 3.5.4.9, 6.3.4.3 | - | -
5,10-Methenyltetrahydrofolate 5-hydrolase(decyclizing) | H2O + 5-10-Methenyltetrahydrofolate <-> H+ + 10-Formyltetrahydrofolate | cytosol | 3.5.4.9, 6.3.4.3 | - | -
10-Formyltetrahydrofolate:L-methionyl-tRNA N-formyltransferase | 10-Formyltetrahydrofolate + L-Methionyl-tRNA -> H+ + Tetrahydrofolate + N-Formylmethionyl-tRNA | cytosol | 2.1.2.9 | - | -
dihydrofolate reductase | 2 NADP + Tetrahydrofolate -> 2 NADPH + 2 H+ + Folate | cytosol | 1.5.1.3 | - | -
5,6,7,8-Tetrahydrofolate:NAD+ oxidoreductase | 2 NAD + Tetrahydrofolate <-> 2 NADH + 2 H+ + Folate | cytosol | 1.5.1.3 | - | -
5,6,7,8-Tetrahydrofolate:NADP+ oxidoreductase | NADPH + H+ + Dihydrofolate -> NADP + Tetrahydrofolate | cytosol | 1.5.1.3 | - | -
5,10-methylenetetrahydrofolate:NADP+ oxidoreductase | NADP + 5-10-Methylenetetrahydrofolate <-> NADPH + 5-10-Methenyltetrahydrofolate | cytosol | 1.5.1.5 | - | -
rxn03005 | H2O + 5-10-Methenyltetrahydrofolate + GAR -> 2 H+ + Tetrahydrofolate + N-Formyl-GAR | cytosol | 2.1.2.2 | - | -
Dihydrofolate:NAD+ oxidoreductase | NAD + Dihydrofolate -> NADH + H+ + Folate | cytosol | 1.5.1.3 | - | -
Dihydrofolate:NADP+ oxidoreductase | NADP + Dihydrofolate -> NADPH + H+ + Folate | cytosol | 1.5.1.3 | - | -
5-Formyltetrahydrofolate cyclo-ligase (ADP-forming) | ATP + 5-Formyltetrahydrofolate -> ADP + Phosphate + 5-10-Methenyltetrahydrofolate | cytosol | 6.3.3.2 | - | -
5-methyltetrahydrofolate:NAD+ oxidoreductase | NADH + H+ + 5-10-Methylenetetrahydrofolate -> NAD + 5-Methyltetrahydrofolate | cytosol | 1.5.1.20 | - | -